1262930.0 (lanl/friendlyNets): Exchange and demand reactions
Organism: Prevotella sp. CAG:5226
50 reactions.

Boundary reactions, extracellular space, both ways: H+; Pb; PPi; Cd2+; Cbl; L-Glutamate; Na+; Cu2+; L-Leucine; K+; Phosphate; Zn2+; D-Glucose; XAN; Galactose; Fe2+; Mn2+; Cl-; Hg2+; L-Fucose; Sulfate; L-Isoleucine; Vitamin B12; Uracil; L-Valine; L-Lysine; Calomide; Oxalate; Formate; H2O; Mg; fe3; O2; CO2.
Boundary reactions, cytosol, leaves the system: Biomass; glycogen(n-1); S-Adenosyl-4-methylthio-2-oxobutanoate.
Boundary reactions, extracellular space, enters the system: Folate; Myristic acid; Thiamine phosphate; Gly-Met; GSH; Co2+; Ca2+; 8-Amino-7-oxononanoate; Heme; S-Adenosyl-L-methionine; 1,2-Diacyl-sn-glycerol dioctadecanoyl; Chitobiose.
Boundary reactions, extracellular space, leaves the system: 7-8-Diaminononanoate.